One subsystem of P1_G9 (Mvgnu/glyclact), a genome-scale metabolic model of an organism or community that the file does not name: 164 reactions and 118 genes.
The model file names no subsystems; reactions are grouped by the subsystem or pathway that their identifiers have in BiGG, VMH, KEGG or MetaCyc, so a group may be only a fragment of its pathway.

reaction | equation | compartment | EC | gene rule | PMID
2  hydroxymethyl phenol transport inout via proton symport | 2 Hydroxymethyl phenol [extracellular space] + H+ [extracellular space] <=> 2 Hydroxymethyl phenol [cytosol] + H+ [cytosol] | several | - | - | -
2 Phosphoglycolate transport inout via proton symport | 2-Phosphoglycolate [extracellular space] + H+ [extracellular space] <=> 2-Phosphoglycolate [cytosol] + H+ [cytosol] | several | - | - | -
4-hydroxy-L-threonine transport | 4-Hydroxy-L-threonine [extracellular space] <=> 4-Hydroxy-L-threonine [periplasm] | several | - | IAELPNJJ_01279 or IAELPNJJ_01926 or IAELPNJJ_02221 or IAELPNJJ_02815 | -
N-Acetyl-D-glucosamine transport via PEP:Pyr PTS | N-Acetyl-D-glucosamine [extracellular space] + Phosphoenolpyruvate [cytosol] => N-Acetyl-D-glucosamine 6-phosphate [cytosol] + Pyruvate [cytosol] | several | - | IAELPNJJ_01794 or IAELPNJJ_04082 or (IAELPNJJ_02493 and IAELPNJJ_04082) | -
Galactose transport via PTS | D-Galactose [extracellular space] + Phosphoenolpyruvate [cytosol] <=> D-Galactose 6-phosphate [cytosol] + Pyruvate [cytosol] | several | - | IAELPNJJ_01794 | -
Adenosine transport in via proton symport | Adenosine [extracellular space] + H+ [extracellular space] => Adenosine [cytosol] + H+ [cytosol] | several | - | IAELPNJJ_00097 | -
Dipeptide transport via ABC system ala-gln | Ala-Gln [extracellular space] + ATP [cytosol] + H2O [cytosol] => ADP [cytosol] + Ala-Gln [cytosol] + H+ [cytosol] + Phosphate [cytosol] | several | - | IAELPNJJ_03649 | -
Dipeptide transport via ABC system ala-gly | L-alanylglycine [extracellular space] + ATP [cytosol] + H2O [cytosol] => ADP [cytosol] + L-alanylglycine [cytosol] + H+ [cytosol] + Phosphate [cytosol] | several | - | IAELPNJJ_03649 | -
Dipeptide transport via ABC system ala-his | Ala-His [extracellular space] + ATP [cytosol] + H2O [cytosol] => ADP [cytosol] + Ala-His [cytosol] + H+ [cytosol] + Phosphate [cytosol] | several | - | IAELPNJJ_03649 | -
Dipeptide transport via ABC system ala-leu | Ala-Leu [extracellular space] + ATP [cytosol] + H2O [cytosol] => ADP [cytosol] + Ala-Leu [cytosol] + H+ [cytosol] + Phosphate [cytosol] | several | - | IAELPNJJ_03649 | -
Dipeptide transport via ABC system ala-thr | Ala-L-Thr-L [extracellular space] + ATP [cytosol] + H2O [cytosol] => ADP [cytosol] + Ala-L-Thr-L [cytosol] + H+ [cytosol] + Phosphate [cytosol] | several | - | IAELPNJJ_03649 | -
L-alanine transport via ABC system | L-Alanine [extracellular space] + ATP [cytosol] + H2O [cytosol] => ADP [cytosol] + L-Alanine [cytosol] + H+ [cytosol] + Phosphate [cytosol] | several | - | IAELPNJJ_02300 | -
D-Allose transport (transport mechanism unknown - evidence from biolog data) | D-Allose [extracellular space] <=> D-Allose [cytosol] | several | - | - | -
ARBT6Pt | Arbutin 6-phosphate [extracellular space] <=> Arbutin 6-phosphate [cytosol] | several | - | - | -
Arbutin transport via PEPPyr PTS | Arbutin [extracellular space] + Phosphoenolpyruvate [cytosol] => Arbutin 6-phosphate [cytosol] + Pyruvate [cytosol] | several | - | IAELPNJJ_01794 or IAELPNJJ_04082 or (IAELPNJJ_02493 and IAELPNJJ_04082) | -
L-arabinose transport via ABC system | L-Arabinose [extracellular space] + ATP [cytosol] + H2O [cytosol] => ADP [cytosol] + L-Arabinose [cytosol] + H+ [cytosol] + Phosphate [cytosol] | several | 3.6.3.17 | IAELPNJJ_02179 and IAELPNJJ_02610 | -
L-arabinose transport via proton symport | L-Arabinose [extracellular space] + H+ [extracellular space] => L-Arabinose [cytosol] + H+ [cytosol] | several | - | IAELPNJJ_01231 or IAELPNJJ_01488 | -
L-ascorbate transport via PEP:Pyr PTS | L-Ascorbate [extracellular space] + Phosphoenolpyruvate [cytosol] => L-ascorbate-6-phosphate [cytosol] + Pyruvate [cytosol] | several | - | IAELPNJJ_00557 and IAELPNJJ_01794 | -
L-aspartate transport via ABC system | L-Aspartate [extracellular space] + ATP [cytosol] + H2O [cytosol] => ADP [cytosol] + L-Aspartate [cytosol] + H+ [cytosol] + Phosphate [cytosol] | several | 3.6.3.21 | IAELPNJJ_02300 | -
R R  butanediol transport | R R 2 3 Butanediol [cytosol] <=> R R 2 3 Butanediol [extracellular space] | several | - | - | -
Benzaldehyde transport | Benzaldehyde [cytosol] <=> Benzaldehyde [extracellular space] | several | - | - | -
Cytochrome c peroxidase | 2 Ferrocytochrome c C42H53FeN8O6S2 [cytosol] + Hydrogen peroxide [periplasm] => 2 Ferricytochrome c C42H52FeN8O6S2 [cytosol] + 2 H2O [periplasm] | several | - | IAELPNJJ_01624 | -
Cadmium transport out via ABC system | ATP [cytosol] + Cadmium [cytosol] + H2O [cytosol] => ADP [cytosol] + Cadmium [extracellular space] + H+ [cytosol] + Phosphate [cytosol] | several | 3.6.3.3, 3.6.3.46 | - | -
Cellobiose transport (transport mechanism unknown - evidence from biolog data) | Cellobiose [extracellular space] <=> Cellobiose [cytosol] | several | - | - | -
Choline transport via ABC system | ATP [cytosol] + Choline [extracellular space] + H2O [cytosol] => ADP [cytosol] + Choline [cytosol] + H+ [cytosol] + Phosphate [cytosol] | several | - | IAELPNJJ_01021 or IAELPNJJ_01646 | -
Choline sulfate transport in via ABC system | ATP [cytosol] + Choline sulfate [extracellular space] + H2O [cytosol] => ADP [cytosol] + Choline sulfate [cytosol] + H+ [cytosol] + Phosphate [cytosol] | several | - | IAELPNJJ_01646 | -
MNXR1163 | ATP [cytosol] + Chsterol c [extracellular space] + H2O [cytosol] => ADP [cytosol] + Chsterol c [cytosol] + H+ [cytosol] + Phosphate [cytosol] | several | - | - | -
Citrate transport in via Ca complex | Calcium [extracellular space] + Citrate [extracellular space] + H+ [extracellular space] => Calcium [cytosol] + Citrate [cytosol] + H+ [cytosol] | several | - | - | -
Cobalt transport via ABC system | ATP [cytosol] + Co2+ [extracellular space] + H2O [cytosol] => ADP [cytosol] + Co2+ [cytosol] + H+ [cytosol] + Phosphate [cytosol] | several | - | IAELPNJJ_00664 | -
Chromate transport out via proton antiport | Chromate [cytosol] + H+ [extracellular space] => Chromate [extracellular space] + H+ [cytosol] | several | - | - | -
Crotonobetaine transport in via ABC system | ATP [cytosol] + Crotonobetaine [extracellular space] + H2O [cytosol] => ADP [cytosol] + Crotonobetaine [cytosol] + H+ [cytosol] + Phosphate [cytosol] | several | - | IAELPNJJ_01646 | -
L-cysteine transport via ABC system | ATP [cytosol] + L-Cysteine [extracellular space] + H2O [cytosol] => ADP [cytosol] + L-Cysteine [cytosol] + H+ [cytosol] + Phosphate [cytosol] | several | 3.6.3.21 | IAELPNJJ_02300 or IAELPNJJ_03390 | -
Cytidine transport in via proton symport | Cytidine [extracellular space] + H+ [extracellular space] => Cytidine [cytosol] + H+ [cytosol] | several | - | IAELPNJJ_00097 | -
Major Facilitator(MFS) TCDB:2.A.1.14.6 | Chloride [extracellular space] <=> Chloride [cytosol] | several | - | - | -
Copper export via ATPase | ATP [cytosol] + Copper [cytosol] + H2O [cytosol] => ADP [cytosol] + Copper [extracellular space] + H+ [cytosol] + Phosphate [cytosol] | several | 3.6.3.4 | IAELPNJJ_00293 | -
Dodecanoate transport via proton symport | Dodecanoate (n-C12:0) [periplasm] + H+ [periplasm] => Dodecanoate (n-C12:0) [cytosol] + H+ [cytosol] | several | - | IAELPNJJ_01811 | -
Diacetyl diffusion | Diacetyl [cytosol] <=> Diacetyl [extracellular space] | several | - | - | -
Dipeptide transport via ABC system  ala asp | Ala L asp L [extracellular space] + ATP [cytosol] + H2O [cytosol] => ADP [cytosol] + Ala L asp L [cytosol] + H+ [cytosol] + Phosphate [cytosol] | several | - | IAELPNJJ_03649 | -
Dipeptide transport via ABC system  gly glu | ATP [cytosol] + Gly glu L [extracellular space] + H2O [cytosol] => ADP [cytosol] + Gly glu L [cytosol] + H+ [cytosol] + Phosphate [cytosol] | several | - | IAELPNJJ_03649 | -
Dipeptide transport via ABC system  met ala | ATP [cytosol] + H2O [cytosol] + Met L ala L C8H16N2O3S [extracellular space] => ADP [cytosol] + H+ [cytosol] + Met L ala L C8H16N2O3S [cytosol] + Phosphate [cytosol] | several | - | IAELPNJJ_03649 | -
Dipeptide transport via ABC system  gly asp | ATP [cytosol] + Gly asp L [extracellular space] + H2O [cytosol] => ADP [cytosol] + Gly asp L [cytosol] + H+ [cytosol] + Phosphate [cytosol] | several | - | IAELPNJJ_03649 | -
Dipeptide transport via ABC system  gly pro L | ATP [cytosol] + Gly pro L C7H12N2O3 [extracellular space] + H2O [cytosol] => ADP [cytosol] + Gly pro L C7H12N2O3 [cytosol] + H+ [cytosol] + Phosphate [cytosol] | several | - | IAELPNJJ_03649 | -
Dipeptide transport via ABC system  cgly | ATP [cytosol] + Cys Gly [extracellular space] + H2O [cytosol] => ADP [cytosol] + Cys Gly [cytosol] + H+ [cytosol] + Phosphate [cytosol] | several | - | IAELPNJJ_03649 | -
Dipeptide transport via ABC system  ala glu | Ala L glu L [extracellular space] + ATP [cytosol] + H2O [cytosol] => ADP [cytosol] + Ala L glu L [cytosol] + H+ [cytosol] + Phosphate [cytosol] | several | - | IAELPNJJ_03649 | -
Dipeptide transport via ABC system  gly asn | ATP [cytosol] + Gly asn L [extracellular space] + H2O [cytosol] => ADP [cytosol] + Gly asn L [cytosol] + H+ [cytosol] + Phosphate [cytosol] | several | - | IAELPNJJ_03649 | -
S-methyl-5-thio-D-ribose 1-phosphate transport via diffusion | 5-Methylthio-5-deoxy-D-ribulose 1-phosphate [cytosol] => 5-Methylthio-5-deoxy-D-ribulose 1-phosphate [extracellular space] | several | - | - | -
1-deoxy-d-xyluose transport | 1-deoxy-D-xylulose [extracellular space] <=> 1-deoxy-D-xylulose [periplasm] | several | - | IAELPNJJ_01279 or IAELPNJJ_01926 or IAELPNJJ_02221 or IAELPNJJ_02815 | -
Iron (II) transport via ABC system | ATP [cytosol] + Fe2+ [extracellular space] + H2O [cytosol] => ADP [cytosol] + Fe2+ [cytosol] + H+ [cytosol] + Phosphate [cytosol] | several | - | IAELPNJJ_01722 and IAELPNJJ_03650 | -
Iron (III) transport via ABC system | ATP [cytosol] + Iron (Fe3+) [extracellular space] + H2O [cytosol] => ADP [cytosol] + Iron (Fe3+) [cytosol] + H+ [cytosol] + Phosphate [cytosol] | several | 3.6.3.30 | IAELPNJJ_00014 or IAELPNJJ_00015 or IAELPNJJ_00016 or IAELPNJJ_01172 or (IAELPNJJ_00014 and IAELPNJJ_00015) or (IAELPNJJ_00014 and IAELPNJJ_00016) or (IAELPNJJ_00015 and IAELPNJJ_00016) or (IAELPNJJ_00014 and IAELPNJJ_00015 and IAELPNJJ_00016) | -
Ferric iron uptake, plasma membrane | Iron (Fe3+) [extracellular space] <=> Iron (Fe3+) [cytosol] | several | - | IAELPNJJ_00443 or (IAELPNJJ_00443 and IAELPNJJ_00444) | -
Iron  III  dicitrate transport via ABC system | ATP [cytosol] + 2 Citrate [extracellular space] + Iron (Fe3+) [extracellular space] + H2O [cytosol] => ADP [cytosol] + 2 Citrate [cytosol] + Iron (Fe3+) [cytosol] + H+ [cytosol] + Phosphate [cytosol] | several | - | IAELPNJJ_00014 | -
D-fructose transport via PEP:Pyr PTS | D-Fructose [extracellular space] + Phosphoenolpyruvate [cytosol] => D-Fructose 1-phosphate [cytosol] + Pyruvate [cytosol] | several | - | IAELPNJJ_01671 or IAELPNJJ_01794 or IAELPNJJ_04082 or IAELPNJJ_04133 or IAELPNJJ_04146 or IAELPNJJ_04147 or (IAELPNJJ_00556 and IAELPNJJ_00557) or (IAELPNJJ_02493 and IAELPNJJ_04082) or (IAELPNJJ_03500 and IAELPNJJ_04082) or (IAELPNJJ_04080 and IAELPNJJ_04081) or (IAELPNJJ_04082 and IAELPNJJ_04146) or (IAELPNJJ_01493 and IAELPNJJ_02493 and IAELPNJJ_04082) or (IAELPNJJ_01668 and IAELPNJJ_01669 and IAELPNJJ_01670) or (IAELPNJJ_01671 and IAELPNJJ_03501 and IAELPNJJ_03502 and IAELPNJJ_03503) | -
Galactitol transport via PEP:Pyr PTS | Galactitol [extracellular space] + Phosphoenolpyruvate [cytosol] => Galactitol 1-phosphate [cytosol] + Pyruvate [cytosol] | several | - | IAELPNJJ_04082 or IAELPNJJ_04484 or IAELPNJJ_04485 or (IAELPNJJ_01794 and IAELPNJJ_04485) or (IAELPNJJ_04484 and IAELPNJJ_04485) | -
D-galacturonate transport via proton symport, reversible | D-Galacturonate [extracellular space] + H+ [extracellular space] => D-Galacturonate [cytosol] + H+ [cytosol] | several | - | IAELPNJJ_04394 | -
D galactose transport in via proton symport | D-Galactose [extracellular space] + H+ [extracellular space] => D-Galactose [cytosol] + H+ [cytosol] | several | - | IAELPNJJ_01231 or IAELPNJJ_04129 | -
D-glucosamine transport via PEP:Pyr PTS | D-Glucosamine [extracellular space] + Phosphoenolpyruvate [cytosol] => D-Glucosamine 6-phosphate [cytosol] + Pyruvate [cytosol] | several | - | IAELPNJJ_01794 or (IAELPNJJ_02493 and IAELPNJJ_04082) | -
Gamma butyrobetaine transport in via ABC system | ATP [cytosol] + Gamma-butyrobetaine [extracellular space] + H2O [cytosol] => ADP [cytosol] + Gamma-butyrobetaine [cytosol] + H+ [cytosol] + Phosphate [cytosol] | several | - | IAELPNJJ_01646 | -
D gluconate transport via proton symport | D Gluconate [extracellular space] + H+ [extracellular space] => D Gluconate [cytosol] + H+ [cytosol] | several | - | IAELPNJJ_04476 | -
D-gluconate transport via proton symport, reversible | D-Gluconate [extracellular space] + H+ [extracellular space] => D-Gluconate [cytosol] + H+ [cytosol] | several | - | IAELPNJJ_01430 or IAELPNJJ_04476 | -
D-glucuronate transport via proton symport, reversible | D-Glucuronate [extracellular space] + H+ [extracellular space] => D-Glucuronate [cytosol] + H+ [cytosol] | several | - | IAELPNJJ_04394 | -
D-glucose transport via ABC system | ATP [cytosol] + D-Glucose [extracellular space] + H2O [cytosol] => ADP [cytosol] + D-Glucose [cytosol] + H+ [cytosol] + Phosphate [cytosol] | several | 3.6.3.17 | IAELPNJJ_02179 or (IAELPNJJ_02179 and IAELPNJJ_02180) | -
D-glucose transport via PEP:Pyr PTS | D-Glucose [extracellular space] + Phosphoenolpyruvate [cytosol] => D-Glucose 6-phosphate [cytosol] + Pyruvate [cytosol] | several | - | IAELPNJJ_01794 or IAELPNJJ_04082 or (IAELPNJJ_01794 and IAELPNJJ_03662) or (IAELPNJJ_02493 and IAELPNJJ_04082) or (IAELPNJJ_03500 and IAELPNJJ_04082) | -
L-glutamine transport via ABC system | ATP [cytosol] + L-Glutamine [extracellular space] + H2O [cytosol] => ADP [cytosol] + L-Glutamine [cytosol] + H+ [cytosol] + Phosphate [cytosol] | several | 3.6.3.21 | IAELPNJJ_00028 or IAELPNJJ_02300 or (IAELPNJJ_00027 and IAELPNJJ_00028) | -
L-glutamate transport via ABC system | ATP [cytosol] + L-Glutamate [extracellular space] + H2O [cytosol] => ADP [cytosol] + L-Glutamate [cytosol] + H+ [cytosol] + Phosphate [cytosol] | several | 3.6.3.21 | IAELPNJJ_02300 | -
L glutamate transport via proton symport  reversible | L-Glutamate [extracellular space] + H+ [extracellular space] => L-Glutamate [cytosol] + H+ [cytosol] | several | - | IAELPNJJ_03103 | -
Na+/glutamate symport | L-Glutamate [extracellular space] + Sodium [extracellular space] => L-Glutamate [cytosol] + Sodium [cytosol] | several | - | IAELPNJJ_00191 or IAELPNJJ_02897 or IAELPNJJ_03103 | -
Glycerol 3 phosphate transport in via proton symport | Glycerol 3-phosphate [extracellular space] + H+ [extracellular space] => Glycerol 3-phosphate [cytosol] + H+ [cytosol] | several | - | IAELPNJJ_01446 | -
Glycine betaine transport via ABC system | ATP [cytosol] + Glycine betaine [extracellular space] + H2O [cytosol] => ADP [cytosol] + Glycine betaine [cytosol] + H+ [cytosol] + Phosphate [cytosol] | several | - | IAELPNJJ_01021 or IAELPNJJ_01646 | -
Sn-Glycerol 3-phosphate transport via ABC system | ATP [cytosol] + Glycerol 3-phosphate [extracellular space] + H2O [cytosol] => ADP [cytosol] + Glycerol 3-phosphate [cytosol] + H+ [cytosol] + Phosphate [cytosol] | several | 3.6.3.20 | IAELPNJJ_02179 | -
Glycerol-3-phosphate : phosphate antiporter | Glycerol 3-phosphate [extracellular space] + Phosphate [cytosol] => Glycerol 3-phosphate [cytosol] + Phosphate [extracellular space] | several | - | IAELPNJJ_01446 | -
Gly-Cys ABC transporters | ATP [cytosol] + Gly-Cys [extracellular space] + H2O [cytosol] => ADP [cytosol] + Gly-Cys [cytosol] + Phosphate [cytosol] | several | - | IAELPNJJ_03649 | -
Dipeptide transport via ABC system gly-gln | ATP [cytosol] + Gly-Gln [extracellular space] + H2O [cytosol] => ADP [cytosol] + Gly-Gln [cytosol] + H+ [cytosol] + Phosphate [cytosol] | several | - | IAELPNJJ_03649 | -
Tripeptide transport | ATP [cytosol] + Glycine-glycine-glutamine tripeptide [extracellular space] + H2O [cytosol] => ADP [cytosol] + Glycine-glycine-glutamine tripeptide [cytosol] + H+ [cytosol] + Phosphate [cytosol] | several | - | IAELPNJJ_03649 | -
Gly-Leu ABC transporters | ATP [cytosol] + Gly-Leu [extracellular space] + H2O [cytosol] => ADP [cytosol] + Gly-Leu [cytosol] + Phosphate [cytosol] | several | - | IAELPNJJ_03649 | -
Dipeptide transport via ABC system gly-met | ATP [cytosol] + Gly-Met [extracellular space] + H2O [cytosol] => ADP [cytosol] + Gly-Met [cytosol] + H+ [cytosol] + Phosphate [cytosol] | several | - | IAELPNJJ_03649 | -
Gly-Phe ABC transporters | ATP [cytosol] + Gly-Phe [extracellular space] + H2O [cytosol] => ADP [cytosol] + Gly-Phe [cytosol] + Phosphate [cytosol] | several | - | IAELPNJJ_03649 | -
Gly-Try ABC transporters | ATP [cytosol] + Gly-Tyr [extracellular space] + H2O [cytosol] => ADP [cytosol] + Gly-Tyr [cytosol] + Phosphate [cytosol] | several | - | IAELPNJJ_03649 | -
Glycine transport via ABC system | ATP [cytosol] + Glycine [periplasm] + H2O [cytosol] => ADP [cytosol] + Glycine [cytosol] + H+ [cytosol] + Phosphate [cytosol] | several | - | IAELPNJJ_02432 and IAELPNJJ_02433 and IAELPNJJ_02434 and IAELPNJJ_02435 | -
Glutathione transport | ATP [cytosol] + Reduced glutathione [extracellular space] + H2O [cytosol] => ADP [cytosol] + Reduced glutathione [cytosol] + H+ [cytosol] + Phosphate [cytosol] | several | - | IAELPNJJ_02300 or IAELPNJJ_03390 | -
L-gulonate transport | L-gulonate [extracellular space] <=> L-gulonate [periplasm] | several | - | IAELPNJJ_01279 or IAELPNJJ_01926 or IAELPNJJ_02221 or IAELPNJJ_02815 | -
H2s transport (diffusion) | Hydrogen sulfide [cytosol] <=> Hydrogen sulfide [extracellular space] | several | - | none (spontaneous) | -
Hexadecanoate transport via proton symport | H+ [periplasm] + Hexadecanoate (n-C16:0) [periplasm] => H+ [cytosol] + Hexadecanoate (n-C16:0) [cytosol] | several | - | IAELPNJJ_01813 | -
Mercury transport | Mercury charged 2 [extracellular space] <=> Mercury charged 2 [cytosol] | several | - | - | -
THIA Transport | 3-[(3aS,4S,5R,7aS)-5-hydroxy-7a-methyl-1-oxo-octahydro-1H-indene-4-carboxylate [extracellular space] <=> 3-[(3aS,4S,5R,7aS)-5-hydroxy-7a-methyl-1-oxo-octahydro-1H-indene-4-carboxylate [cytosol] | several | - | - | -
L-histidine transport via ABC system | ATP [cytosol] + H2O [cytosol] + L-Histidine [extracellular space] => ADP [cytosol] + H+ [cytosol] + L-Histidine [cytosol] + Phosphate [cytosol] | several | 3.6.3.21 | IAELPNJJ_02300 | -
Hydroquinone transport inout via proton symport | H+ [extracellular space] + Hydroquinone [extracellular space] <=> H+ [cytosol] + Hydroquinone [cytosol] | several | - | - | -
Indoleacetaldehyde transport  extracellular | Indole 3 acetaldehyde [cytosol] <=> Indole 3 acetaldehyde [extracellular space] | several | - | - | -
L-isoleucine transport via ABC system | ATP [cytosol] + H2O [cytosol] + L-Isoleucine [extracellular space] => ADP [cytosol] + H+ [cytosol] + L-Isoleucine [cytosol] + Phosphate [cytosol] | several | - | IAELPNJJ_02300 | -
L isoleucine reversible transport via proton symport | H+ [extracellular space] + L-Isoleucine [extracellular space] => H+ [cytosol] + L-Isoleucine [cytosol] | several | - | IAELPNJJ_00001 or IAELPNJJ_04144 | -
Myo-Inositol transport (transport mechanism unknown - evidence from biolog data) | Myo-Inositol [extracellular space] <=> Myo-Inositol [cytosol] | several | - | - | -
Inositol transport in via ABC transport | ATP [cytosol] + H2O [cytosol] + Myo-Inositol [extracellular space] => ADP [cytosol] + H+ [cytosol] + Myo-Inositol [cytosol] + Phosphate [cytosol] | several | - | IAELPNJJ_01172 | -
Inositol transport in via proton symport | H+ [extracellular space] + Myo-Inositol [extracellular space] => H+ [cytosol] + Myo-Inositol [cytosol] | several | - | IAELPNJJ_02909 or IAELPNJJ_03482 | -
Potassium transport via uniport (facilitated diffusion) | Potassium [extracellular space] <=> Potassium [cytosol] | several | - | IAELPNJJ_02121 | -
Lactose transport via ABC system (import) | ATP [cytosol] + H2O [cytosol] + Lactose [extracellular space] => ADP [cytosol] + H+ [cytosol] + Lactose [cytosol] + Phosphate [cytosol] | several | - | IAELPNJJ_02179 | -
L-leucine transport via ABC system | ATP [cytosol] + H2O [cytosol] + L-Leucine [extracellular space] => ADP [cytosol] + H+ [cytosol] + L-Leucine [cytosol] + Phosphate [cytosol] | several | - | IAELPNJJ_02300 | -
L-leucine transport in via sodium symport | L-Leucine [periplasm] + Sodium [periplasm] <=> L-Leucine [cytosol] + Sodium [cytosol] | several | - | IAELPNJJ_01138 | -
L leucine reversible transport via proton symport | H+ [extracellular space] + L-Leucine [extracellular space] => H+ [cytosol] + L-Leucine [cytosol] | several | - | IAELPNJJ_00001 or IAELPNJJ_04144 | -
Tripeptide transport | ATP [cytosol] + H2O [cytosol] + Lysine-glutamine-glycine tripeptide [extracellular space] => ADP [cytosol] + H+ [cytosol] + Lysine-glutamine-glycine tripeptide [cytosol] + Phosphate [cytosol] | several | - | IAELPNJJ_03649 | -
MALTHPabc | ATP [cytosol] + H2O [cytosol] + Maltoheptaose [extracellular space] => ADP [cytosol] + H+ [cytosol] + Maltoheptaose [cytosol] + Phosphate [cytosol] | several | - | IAELPNJJ_02179 and IAELPNJJ_02180 | -
Maltohexaose transport via ABC system | ATP [cytosol] + H2O [cytosol] + Maltohexaose [extracellular space] => ADP [cytosol] + H+ [cytosol] + Maltohexaose [cytosol] + Phosphate [cytosol] | several | - | IAELPNJJ_02180 and IAELPNJJ_02186 | -
Maltotriose transport via ABC system | ATP [cytosol] + H2O [cytosol] + Maltotriose [extracellular space] => ADP [cytosol] + H+ [cytosol] + Maltotriose [cytosol] + Phosphate [cytosol] | several | 3.6.3 | IAELPNJJ_02180 and IAELPNJJ_02186 | -
Maltose transport via ABC system | ATP [cytosol] + H2O [cytosol] + Maltose [extracellular space] => ADP [cytosol] + H+ [cytosol] + Maltose [cytosol] + Phosphate [cytosol] | several | 3.6.3.19 | IAELPNJJ_02179 or IAELPNJJ_02180 or IAELPNJJ_02186 or (IAELPNJJ_02179 and IAELPNJJ_02180) | -
Maltose transport via PEP:Pyr PTS | Maltose [extracellular space] + Phosphoenolpyruvate [cytosol] => Maltose 6'-phosphate [cytosol] + Pyruvate [cytosol] | several | - | (IAELPNJJ_01794 and IAELPNJJ_03662) or (IAELPNJJ_02493 and IAELPNJJ_04082) | -
Namalate symporter | L-Malate [extracellular space] + Sodium [extracellular space] => L-Malate [cytosol] + Sodium [cytosol] | several | - | IAELPNJJ_04456 | -
MAN1P transport inout via proton symport | H+ [extracellular space] + D-Mannose 1-phosphate [extracellular space] <=> H+ [cytosol] + D-Mannose 1-phosphate [cytosol] | several | - | - | -
D-mannose transport via PEP:Pyr PTS | D-Mannose [extracellular space] + Phosphoenolpyruvate [cytosol] => D-Mannose 6-phosphate [cytosol] + Pyruvate [cytosol] | several | - | IAELPNJJ_01671 or IAELPNJJ_01794 or IAELPNJJ_04082 or (IAELPNJJ_03500 and IAELPNJJ_04082) or (IAELPNJJ_01491 and IAELPNJJ_01492 and IAELPNJJ_04132) or (IAELPNJJ_01668 and IAELPNJJ_01669 and IAELPNJJ_01670) or (IAELPNJJ_02493 and IAELPNJJ_04082 and IAELPNJJ_04147) or (IAELPNJJ_01671 and IAELPNJJ_03501 and IAELPNJJ_03502 and IAELPNJJ_03503) | -
D-methionine transport via ABC system | ATP [cytosol] + H2O [cytosol] + D-Methionine [extracellular space] => ADP [cytosol] + H+ [cytosol] + D-Methionine [cytosol] + Phosphate [cytosol] | several | - | IAELPNJJ_00043 or (IAELPNJJ_01011 and IAELPNJJ_01663) or (IAELPNJJ_01013 and IAELPNJJ_01663) or (IAELPNJJ_00043 and IAELPNJJ_00044 and IAELPNJJ_00045) | -
L-Methionine S-oxide transport via ABC system | ATP [cytosol] + H2O [cytosol] + L-Methionine Sulfoxide [extracellular space] => ADP [cytosol] + H+ [cytosol] + L-Methionine Sulfoxide [cytosol] + Phosphate [cytosol] | several | - | IAELPNJJ_00043 | -
L-Methionine R-oxide transport via ABC system | ATP [cytosol] + H2O [cytosol] + L-methionine-R-sulfoxide [extracellular space] => ADP [cytosol] + H+ [cytosol] + L-methionine-R-sulfoxide [cytosol] + Phosphate [cytosol] | several | - | IAELPNJJ_00043 | -
L methionine R oxide transport via ABC system | ATP [cytosol] + H2O [cytosol] + L methionine R oxide [extracellular space] => ADP [cytosol] + H+ [cytosol] + L methionine R oxide [cytosol] + Phosphate [cytosol] | several | - | IAELPNJJ_00043 and IAELPNJJ_00044 and IAELPNJJ_00045 | -
L methionine S oxide transport via ABC system | ATP [cytosol] + H2O [cytosol] + L Methionine S oxide [extracellular space] => ADP [cytosol] + H+ [cytosol] + L Methionine S oxide [cytosol] + Phosphate [cytosol] | several | - | IAELPNJJ_00043 and IAELPNJJ_00044 and IAELPNJJ_00045 | -
L-methionine transport via ABC system | ATP [cytosol] + H2O [cytosol] + L-Methionine [extracellular space] => ADP [cytosol] + H+ [cytosol] + L-Methionine [cytosol] + Phosphate [cytosol] | several | - | IAELPNJJ_01011 or IAELPNJJ_01663 or IAELPNJJ_02300 or (IAELPNJJ_00043 and IAELPNJJ_01663) or (IAELPNJJ_01011 and IAELPNJJ_01663) or (IAELPNJJ_00043 and IAELPNJJ_00044 and IAELPNJJ_00045) or (IAELPNJJ_00043 and IAELPNJJ_01011 and IAELPNJJ_01663) | -
Na+/fumarate symporter | Fumarate [extracellular space] + Sodium [extracellular space] => Fumarate [cytosol] + Sodium [cytosol] | several | - | IAELPNJJ_04456 | -
Magnesium transport in/out via permease (no H+) | Magnesium [cytosol] <=> Magnesium [extracellular space] | several | - | IAELPNJJ_01643 | -
D-Mannitol 1-phosphate transport (transport mechanism unknown - evidence from biolog data) | D-Mannitol 1-phosphate [extracellular space] <=> D-Mannitol 1-phosphate [cytosol] | several | - | - | -
Mannitol transport via PEP:Pyr PTS | D-Mannitol [extracellular space] + Phosphoenolpyruvate [cytosol] => D-Mannitol 1-phosphate [cytosol] + Pyruvate [cytosol] | several | - | IAELPNJJ_01634 or IAELPNJJ_04082 or (IAELPNJJ_01490 and IAELPNJJ_01633 and IAELPNJJ_01794) or (IAELPNJJ_01634 and IAELPNJJ_02493 and IAELPNJJ_04082) | -
Manganese transport via ABC system | ATP [cytosol] + H2O [cytosol] + Manganese [extracellular space] => ADP [cytosol] + H+ [cytosol] + Manganese [cytosol] + Phosphate [cytosol] | several | 3.6.3.35 | IAELPNJJ_00743 or IAELPNJJ_04278 | -
T06232b | ATP [cytosol] + H2O [cytosol] + Molybdate [cytosol] => ADP [cytosol] + H+ [cytosol] + Molybdate [extracellular space] + Phosphate [cytosol] | several | 3.6.3.29 | - | -
NADH: quinone oxidoreductas, NQR-type | 4 H+ [cytosol] + Sodium [cytosol] + NADH [cytosol] + Ubiquinone-8 [cytosol] => 3 H+ [periplasm] + Sodium [periplasm] + NAD+ [cytosol] + Ubiquinol-8 [cytosol] | several | - | IAELPNJJ_04628 | -
Nickel transport via ABC system | ATP [cytosol] + H2O [cytosol] + Nickel [extracellular space] => ADP [cytosol] + H+ [cytosol] + Nickel [cytosol] + Phosphate [cytosol] | several | 3.6.3.24 | IAELPNJJ_01012 | -
Octadecanoate transport via proton symport | H+ [periplasm] + Octadecanoate (n-C18:0) [periplasm] => H+ [cytosol] + Octadecanoate (n-C18:0) [cytosol] | several | - | IAELPNJJ_01812 | -
Octadecenoate transport via proton symport | H+ [periplasm] + Octadecenoate (n-C18:1) [periplasm] => H+ [cytosol] + Octadecenoate (n-C18:1) [cytosol] | several | - | IAELPNJJ_01812 | -
Oxalate transport in via proton symport | H+ [extracellular space] + Oxalate [extracellular space] => H+ [cytosol] + Oxalate [cytosol] | several | - | - | -
PIMEtr | Pimelate [extracellular space] => Pimelate [cytosol] | several | - | - | -
Phosphate transport in/out via three Na+ symporter | 3 Sodium [extracellular space] + Phosphate [extracellular space] => 3 Sodium [cytosol] + Phosphate [cytosol] | several | - | IAELPNJJ_03210 | -
Propanoyl phosphate transport (transport mechanism unknown - evidence from biolog data) | Propanoyl phosphate [extracellular space] <=> Propanoyl phosphate [cytosol] | several | - | - | -
L-proline transport via ABC system | ATP [cytosol] + H2O [cytosol] + L-Proline [extracellular space] => ADP [cytosol] + H+ [cytosol] + Phosphate [cytosol] + L-Proline [cytosol] | several | - | IAELPNJJ_01646 or IAELPNJJ_02300 | -
Putrescine transport via ABC system | ATP [cytosol] + H2O [cytosol] + Putrescine [extracellular space] => ADP [cytosol] + H+ [cytosol] + Phosphate [cytosol] + Putrescine [cytosol] | several | 3.6.3.31 | IAELPNJJ_00214 or IAELPNJJ_01021 or IAELPNJJ_01172 or (IAELPNJJ_00213 and IAELPNJJ_01021) | -
Agmatine/putrescine antiporter (periplasm) | Agmatine [periplasm] + Putrescine [cytosol] <=> Agmatine [cytosol] + Putrescine [periplasm] | several | - | IAELPNJJ_00960 | -
Raffinose transport in via proton symport | H+ [extracellular space] + Raffinose [extracellular space] => H+ [cytosol] + Raffinose [cytosol] | several | - | - | -
Nicotinamide riboside transport into periplasm | N Ribosylnicotinamide [extracellular space] => N Ribosylnicotinamide [periplasm] | several | - | - | -
Nicotinamide riboside transport | N Ribosylnicotinamide [periplasm] => N Ribosylnicotinamide [cytosol] | several | - | IAELPNJJ_00756 | -
Salicin transport via PEP:Pyr PTS | Phosphoenolpyruvate [cytosol] + Salicin [extracellular space] => Pyruvate [cytosol] + Salicin 6-phosphate [cytosol] | several | - | IAELPNJJ_01794 or IAELPNJJ_04082 or (IAELPNJJ_02493 and IAELPNJJ_04082) | -
Tripeptide transport | ATP [cytosol] + H2O [cytosol] + Serine-glutamine-glycine tripeptide [extracellular space] => ADP [cytosol] + H+ [cytosol] + Phosphate [cytosol] + Serine-glutamine-glycine tripeptide [cytosol] | several | - | IAELPNJJ_03649 | -
SKMt2 | H+ [extracellular space] + Shikimate [extracellular space] => H+ [cytosol] + Shikimate [cytosol] | several | - | IAELPNJJ_01614 | -
Siderophore Mediated Iron Acquisition: Staphyloferrin A transport via ABC | ATP [cytosol] + H2O [cytosol] + Iron bound extracellular staphyloferrin B [extracellular space] => ADP [cytosol] + Fe2+ [cytosol] + H+ [cytosol] + Phosphate [cytosol] + Staphyloferrin B [cytosol] | several | - | - | -
STFRNBt | Staphyloferrin B [cytosol] => Staphyloferrin B [extracellular space] | several | - | IAELPNJJ_00416 | -
Sulfate transport in via proton symport | H+ [extracellular space] + Sulfate [extracellular space] => H+ [cytosol] + Sulfate [cytosol] | several | - | IAELPNJJ_01932 | -
Spermidine transport via ABC system | ATP [cytosol] + H2O [cytosol] + Spermidine [extracellular space] => ADP [cytosol] + H+ [cytosol] + Phosphate [cytosol] + Spermidine [cytosol] | several | 3.6.3.31 | IAELPNJJ_01021 or IAELPNJJ_01172 or (IAELPNJJ_00213 and IAELPNJJ_01021) | -
Sucrose transport via PEP:Pyr PTS | Phosphoenolpyruvate [cytosol] + Sucrose [extracellular space] => Pyruvate [cytosol] + Sucrose 6-phosphate [cytosol] | several | - | IAELPNJJ_01794 or IAELPNJJ_04082 or (IAELPNJJ_02493 and IAELPNJJ_04082) or (IAELPNJJ_03709 and IAELPNJJ_04082) or (IAELPNJJ_02493 and IAELPNJJ_03709 and IAELPNJJ_04082) | -
Sulfate transport via ABC system | ATP [cytosol] + H2O [cytosol] + Sulfate [extracellular space] => ADP [cytosol] + H+ [cytosol] + Phosphate [cytosol] + Sulfate [cytosol] | several | 3.6.3.25 | IAELPNJJ_00013 or IAELPNJJ_01172 or (IAELPNJJ_01171 and IAELPNJJ_01172) or (IAELPNJJ_01171 and IAELPNJJ_03539) | -
Sulfur diffusion | Sulfur [extracellular space] <=> Sulfur [cytosol] | several | - | none (spontaneous) | -
D-tartrate transport (transport mechanism unknown - evidence from biolog data) | D-tartrate [extracellular space] <=> D-tartrate [cytosol] | several | - | - | -
L-tartrate transport (transport mechanism unknown - evidence from biolog data) | L-tartrate [extracellular space] <=> L-tartrate [cytosol] | several | - | - | -
Tartrate/succinate antiporter | Succinate [cytosol] + L-tartrate [extracellular space] <=> Succinate [extracellular space] + L-tartrate [cytosol] | several | - | - | -
Na+/succinate symporter | Sodium [extracellular space] + Succinate [extracellular space] => Sodium [cytosol] + Succinate [cytosol] | several | - | IAELPNJJ_04456 | -
Tricarballylate transport into periplasm | Tricarballylate [extracellular space] => Tricarballylate [periplasm] | several | - | - | -
Tricarballylate transport in via proton symport | H+ [periplasm] + Tricarballylate [periplasm] => H+ [cytosol] + Tricarballylate [cytosol] | several | - | IAELPNJJ_00838 | -
Thymidine transport in via proton symport | H+ [extracellular space] + Thymidine [extracellular space] => H+ [cytosol] + Thymidine [cytosol] | several | - | IAELPNJJ_00097 | -
Trehalose  transport via ABC system | ATP [cytosol] + H2O [cytosol] + Trehalose [extracellular space] => ADP [cytosol] + H+ [cytosol] + Phosphate [cytosol] + Trehalose [cytosol] | several | - | IAELPNJJ_02179 and IAELPNJJ_02180 | -
Trehalose transport via PEP:Pyr PTS | Phosphoenolpyruvate [cytosol] + Trehalose [extracellular space] => Pyruvate [cytosol] + Alpha,alpha'-Trehalose 6-phosphate [cytosol] | several | 2.7.1.69 | IAELPNJJ_01784 or IAELPNJJ_01794 or IAELPNJJ_04082 or (IAELPNJJ_02493 and IAELPNJJ_04082) | -
Thiosulfate permease | H+ [extracellular space] + Thiosulfate [extracellular space] => H+ [cytosol] + Thiosulfate [cytosol] | several | - | IAELPNJJ_02841 | -
Thiosulfate transport via ABC system | ATP [cytosol] + H2O [cytosol] + Thiosulfate [extracellular space] => ADP [cytosol] + H+ [cytosol] + Phosphate [cytosol] + Thiosulfate [cytosol] | several | 3.6.3.25 | IAELPNJJ_00013 or (IAELPNJJ_01171 and IAELPNJJ_03539) | -
Tetradecanoate transport via proton symport | H+ [periplasm] + Tetradecanoate (n-C14:0) [periplasm] => H+ [cytosol] + Tetradecanoate (n-C14:0) [cytosol] | several | - | IAELPNJJ_01811 | -
Trithionate transport | Trithionate [extracellular space] => Trithionate [periplasm] | several | - | - | -
L-valine transport via ABC system | ATP [cytosol] + H2O [cytosol] + L-Valine [extracellular space] => ADP [cytosol] + H+ [cytosol] + Phosphate [cytosol] + L-Valine [cytosol] | several | - | IAELPNJJ_02300 | -
L valine reversible transport via proton symport | H+ [extracellular space] + L-Valine [extracellular space] => H+ [cytosol] + L-Valine [cytosol] | several | - | IAELPNJJ_00001 or IAELPNJJ_04144 | -
D-xylose transport via ABC system | ATP [cytosol] + H2O [cytosol] + D-Xylose [extracellular space] => ADP [cytosol] + H+ [cytosol] + Phosphate [cytosol] + D-Xylose [cytosol] | several | - | IAELPNJJ_02165 or (IAELPNJJ_03681 and IAELPNJJ_03913 and IAELPNJJ_03914) | -
D-xylose transport in via proton symport | H+ [extracellular space] + D-Xylose [extracellular space] => H+ [cytosol] + D-Xylose [cytosol] | several | - | IAELPNJJ_01231 | -
Zinc transport via ABC system | ATP [cytosol] + H2O [cytosol] + Zinc [extracellular space] => ADP [cytosol] + H+ [cytosol] + Phosphate [cytosol] + Zinc [cytosol] | several | 3.6.3.5 | IAELPNJJ_00512 or IAELPNJJ_00743 or (IAELPNJJ_00272 and IAELPNJJ_00512) | -
Acetoin transport via ABC system | R Acetoin [extracellular space] + ATP [cytosol] + H2O [cytosol] => R Acetoin [cytosol] + ADP [cytosol] + H+ [cytosol] + Phosphate [cytosol] | several | - | IAELPNJJ_00334 | -
Acetoin efflux  via ABC system | R Acetoin [cytosol] + ATP [cytosol] + H2O [cytosol] => R Acetoin [extracellular space] + ADP [cytosol] + H+ [cytosol] + Phosphate [cytosol] | several | - | IAELPNJJ_00334 | -
D-ribose transport via ABC system | ATP [cytosol] + H2O [cytosol] + D-Ribose [extracellular space] => ADP [cytosol] + H+ [cytosol] + Phosphate [cytosol] + D-Ribose [cytosol] | several | 3.6.3.17 | IAELPNJJ_02179 or IAELPNJJ_03681 or (IAELPNJJ_00940 and IAELPNJJ_00941) or (IAELPNJJ_02179 and IAELPNJJ_02180) or (IAELPNJJ_03912 and IAELPNJJ_03913) or (IAELPNJJ_03681 and IAELPNJJ_03913 and IAELPNJJ_04237) or (IAELPNJJ_03681 and IAELPNJJ_03914 and IAELPNJJ_04236) or (IAELPNJJ_01232 and IAELPNJJ_03912 and IAELPNJJ_03913 and IAELPNJJ_04237) | -
D ribose transport out via ABC system | ATP [cytosol] + H2O [cytosol] + D-Ribose [cytosol] => ADP [cytosol] + H+ [cytosol] + Phosphate [cytosol] + D-Ribose [extracellular space] | several | - | IAELPNJJ_01232 and IAELPNJJ_03912 and IAELPNJJ_03913 and IAELPNJJ_04237 | -

Genes: IAELPNJJ_01279, IAELPNJJ_01926, IAELPNJJ_02221, IAELPNJJ_02815, IAELPNJJ_01794, IAELPNJJ_04082, IAELPNJJ_02493, IAELPNJJ_00334, IAELPNJJ_00097, IAELPNJJ_00960, IAELPNJJ_03649, IAELPNJJ_02300, IAELPNJJ_02179, IAELPNJJ_02610, IAELPNJJ_01231, IAELPNJJ_01488, IAELPNJJ_00557, IAELPNJJ_01624, IAELPNJJ_01021, IAELPNJJ_01646, IAELPNJJ_00664, IAELPNJJ_03390, IAELPNJJ_00293, IAELPNJJ_01811, IAELPNJJ_01722, IAELPNJJ_03650, IAELPNJJ_00014, IAELPNJJ_00015, IAELPNJJ_00016, IAELPNJJ_01172, IAELPNJJ_00443, IAELPNJJ_00444, IAELPNJJ_01671, IAELPNJJ_04133, IAELPNJJ_04146, IAELPNJJ_04147, IAELPNJJ_00556, IAELPNJJ_03500, IAELPNJJ_04080, IAELPNJJ_04081, IAELPNJJ_01493, IAELPNJJ_01668, IAELPNJJ_01669, IAELPNJJ_01670, IAELPNJJ_03501, IAELPNJJ_03502, IAELPNJJ_03503, IAELPNJJ_04484, IAELPNJJ_04485, IAELPNJJ_04394, IAELPNJJ_04129, IAELPNJJ_04476, IAELPNJJ_01430, IAELPNJJ_02180, IAELPNJJ_03662, IAELPNJJ_00028, IAELPNJJ_00027, IAELPNJJ_03103, IAELPNJJ_00191, IAELPNJJ_02897, IAELPNJJ_01446, IAELPNJJ_02432, IAELPNJJ_02433, IAELPNJJ_02434, IAELPNJJ_02435, IAELPNJJ_01813, IAELPNJJ_04456, IAELPNJJ_00001, IAELPNJJ_04144, IAELPNJJ_02909, IAELPNJJ_03482, IAELPNJJ_02121, IAELPNJJ_01138, IAELPNJJ_02186, IAELPNJJ_01491, IAELPNJJ_01492, IAELPNJJ_04132, IAELPNJJ_00043, IAELPNJJ_01011, IAELPNJJ_01663, IAELPNJJ_01013, IAELPNJJ_00044, IAELPNJJ_00045, IAELPNJJ_01643, IAELPNJJ_01634, IAELPNJJ_01490, IAELPNJJ_01633, IAELPNJJ_00743, IAELPNJJ_04278, IAELPNJJ_04628, IAELPNJJ_01012, IAELPNJJ_01812, IAELPNJJ_03210, IAELPNJJ_00214, IAELPNJJ_00213, IAELPNJJ_03681, IAELPNJJ_00940, IAELPNJJ_00941, IAELPNJJ_03912, IAELPNJJ_03913, IAELPNJJ_04237, IAELPNJJ_03914, IAELPNJJ_04236, IAELPNJJ_01232, IAELPNJJ_00756, IAELPNJJ_01614, IAELPNJJ_01932, IAELPNJJ_00416, IAELPNJJ_03709, IAELPNJJ_00013, IAELPNJJ_01171, IAELPNJJ_03539, IAELPNJJ_00838, IAELPNJJ_01784, IAELPNJJ_02841, IAELPNJJ_02165, IAELPNJJ_00512, IAELPNJJ_00272

Subsystem: Transport